Steroid biosynthesis in Lactiplantibacillus plantarum
Subsystem of Lactobacillus plantarum strain RI-405 (Tjmoutinho/Lactobacillus), a genome-scale metabolic model of Lactiplantibacillus plantarum. It holds 3 reactions and 1 gene.
The model file names no subsystems; reactions are grouped by the subsystem or pathway that their identifiers have in BiGG, VMH, KEGG or MetaCyc, so a group may be only a fragment of its pathway.

1. rxn07312 (rxn07312_c), EC 2.1.1.41
   S-Adenosyl-L-methionine + Cycloartenol ⇌ S-Adenosyl-homocysteine + H+ + 24-Methylenecycloartanol  (cytosol)
   Genes: 1590_._363_._peg_._1572

2. S-Adenosyl-L-methionine:zymosterol C-methyltransferase (rxn03063_c), EC 2.1.1.41
   S-Adenosyl-L-methionine + Zymosterol ⇌ S-Adenosyl-homocysteine + H+ + Fecosterol  (cytosol)
   Genes: 1590_._363_._peg_._1572

3. (S)-2,3-Epoxysqualene mutase (cyclizing, lanosterol-forming) (rxn02290_c), EC 5.4.99.7
   Lanosterol → Squalene 2,3-oxide  (cytosol)